A KEGG organism pathway
Organism: Rhodococcus pyridinivorans TG9 (Prokaryotes > Bacteria > Actinomycetota > Rhodococcus)
Genes are placed on KEGG's reference pathway by orthology. The organism may not use every step.

Genes:
CEJ39_10530: undecaprenyl-phosphate alpha-N-acetylglucosaminyl 1-phosphate transferase [K02851; EC 2.7.8.33, 2.7.8.35]

The pathway described above: O-Antigen repeat unit biosynthesis - Rhodococcus pyridinivorans TG9
KEGG pathway rby00542
Class: Metabolism > Glycan biosynthesis and metabolism

O-antigen is a repetitive glycan polymer synthesized as the most variable part in the lipopolysaccharide (LPS) biosynthesis (map00541). Structural diversity of O-antigen repeat units results from genetic diversity as summarized here for completely sequenced Escherichia coli genomes, many of which are for pathogenic strains.
